Reactions with no subsystem in Escherichia coli (genome 562.61490) (part 3 of 4)
Subsystem of BiGGr 562_61490, a genome-scale metabolic model of Escherichia coli (genome 562.61490). It holds 579 reactions and 248 genes.

282. Rhamanosyl-N-acetylglucosamyl-undecaprenyl diphosphate O-acetyltransferase (LPS O16 antigen biosynthesis)
   acetyl-CoA(4-) + Rhamanosyl-N-acetylglucosamyl-undecaprenyl diphosphate -> O-acetyl-rhamanosyl-N-acetylglucosamyl-undecaprenyl diphosphate + coenzyme A(4-)  (cytosol)
   Genes: GAP

283. Glucosyltransferase I (LPS O16 antigen biosynthesis)
   O-acetyl-rhamanosyl-N-acetylglucosamyl-undecaprenyl diphosphate + UDP-alpha-D-glucose(2-) -> Glucosyl-O-acetyl-rhamanosyl-N-acetylglucosamyl-undecaprenyl diphosphate + hydron + UDP(3-)  (cytosol)
   Genes: GAP

284. Galactofuranosyltransferase (LPS O16 antigen biosynthesis)
   Glucosyl-O-acetyl-rhamanosyl-N-acetylglucosamyl-undecaprenyl diphosphate + UDP-alpha-D-galactofuranose(2-) -> Galactofuranosyl-glucosyl-O-acetyl-rhamanosyl-N-acetylglucosamyl-undecaprenyl diphosphate + hydron + UDP(3-)  (cytosol)
   Genes: GAP

285. Glucosyltransferase II (LPS O16 antigen biosynthesis)
   Galactofuranosyl-glucosyl-O-acetyl-rhamanosyl-N-acetylglucosamyl-undecaprenyl diphosphate + UDP-alpha-D-glucose(2-) -> hydron + O16 antigen undecaprenyl diphosphate + UDP(3-)  (cytosol)

286. Poly-?-1,6-N-acetyl-D-glucosamine synthase
   Poly-?-1,6-N-acetyl-D-glucosamine + UDP(3-) <-> UDP-N-acetyl-alpha-D-glucosamine(2-)  (cytosol)
   Genes: OHNDLNHM_02481 and OHNDLNHM_02480

287. Acylphosphatase (C14:0)
   H2O + Tetradecanoyl-phosphate (n-C14:0) -> 2 hydron + phosphate + tetradecanoate  (cytosol)
   Genes: OHNDLNHM_02526

288. 2-acyl-glycerophospho-ethanolamine acyltransferase (n-C14:0)
   PE(0:0/14:0) + ATP(4-) + tetradecanoate -> adenosine 5'-monophosphate(2-) + Phosphatidylethanolamine (ditetradecanoyl, n-C14:0) + diphosphate(3-)  (cytosol)
   Genes: OHNDLNHM_00629

289. 2-acyl-glycerophospho-glycerol acyltransferase (n-C14:0)
   2-Acyl-sn-glycero-3-phosphoglycerol (n-C14:0) + ATP(4-) + tetradecanoate -> adenosine 5'-monophosphate(2-) + Phosphatidylglycerol (ditetradecanoyl, n-C14:0) + diphosphate(3-)  (cytosol)
   Genes: OHNDLNHM_00629

290. Lysophospholipase L2 (acyltransferase, 2-acyl-glycerophosphoglycerol, n-C14:0)
   2-Acyl-sn-glycero-3-phosphoglycerol (n-C14:0) + Phosphatidylglycerol (ditetradecanoyl, n-C14:0) -> Acyl phosphatidylglycerol (n-C14:0) + sn-glycero-3-phosphoglycerol(1-)  (cytosol)
   Genes: OHNDLNHM_04689

291. Lysophospholipase L2 (acyltransferase, 2-acyl-glycerophosphoethanolamine, n-C14:0)
   PE(0:0/14:0) + Phosphatidylglycerol (ditetradecanoyl, n-C14:0) -> Acyl phosphatidylglycerol (n-C14:0) + glycerophosphatidylethanolamine  (cytosol)
   Genes: OHNDLNHM_04689

292. SUF Cysteine desulfuration
   L-cysteine zwitterion + SufSE sulfur acceptor complex -> L-alanine + SufSE with bound sulfur  (cytosol)
   Genes: OHNDLNHM_01855 and OHNDLNHM_01856

293. Ferrichrome reductase
   FADH2(2-) + 2 Ferrichrome -> FAD + 2 iron(2+) + 2 Ferrichrome minus Fe(III) + 2 hydron  (cytosol)

294. Aerobactin reductase
   2 Aerobactin + FADH2(2-) -> 2 aerobactinate(3-) + FAD + 2 iron(2+) + 2 hydron  (cytosol)

295. Ferroxamine reductase
   FADH2(2-) + 2 Generic ferrioxamine-Fe-III -> FAD + 2 iron(2+) + 2 Ferroxamine minus Fe(3) + 2 hydron  (cytosol)
   Genes: OHNDLNHM_03561

296. Fe(III)hydroxamate reductase
   FADH2(2-) + 2 Fe(III)hydroxamate -> FAD + 2 iron(2+) + 2 Fe(III)hydoxamate, unloaded + 2 hydron  (cytosol)

297. Coprogen(Fe(III)) reductase
   2 Coprogen + FADH2(2-) -> 2 Coprogen unloaded (no Fe(III)) + FAD + 2 iron(2+) + 2 hydron  (cytosol)

298. Acyl-CoA dehydrogenase (hexadecanoyl-CoA)
   FAD + palmitoyl-CoA(4-) <-> FADH2(2-) + (E)-hexadec-2-enoyl-CoA(4-)  (cytosol)
   Genes: OHNDLNHM_03265

299. Acyl-CoA dehydrogenase (octadecanoyl-CoA)
   FAD + stearoyl-CoA(4-) <-> FADH2(2-) + trans-2-octadecenoyl-CoA(4-)  (cytosol)
   Genes: OHNDLNHM_03265

300. Acyl-CoA dehydrogenase (dodecanoyl-CoA)
   lauroyl-CoA(4-) + FAD <-> trans-dodec-2-enoyl-CoA(4-) + FADH2(2-)  (cytosol)
   Genes: OHNDLNHM_03265

301. Acyl-CoA dehydrogenase (octanoyl-CoA)
   FAD + octanoyl-CoA(4-) <-> FADH2(2-) + trans-oct-2-enoyl-CoA(4-)  (cytosol)
   Genes: OHNDLNHM_03265

302. Acyl-CoA dehydrogenase (hexanoyl-CoA)
   FAD + hexanoyl-CoA(4-) <-> FADH2(2-) + trans-hex-2-enoyl-CoA(4-)  (cytosol)
   Genes: OHNDLNHM_03265

303. Acyl-CoA dehydrogenase (decanoyl-CoA)
   decanoyl-CoA(4-) + FAD <-> trans-dec-2-enoyl-CoA(4-) + FADH2(2-)  (cytosol)
   Genes: OHNDLNHM_03265

304. Acyl-CoA dehydrogenase (tetradecanoyl-CoA)
   FAD + myristoyl-CoA(4-) <-> FADH2(2-) + trans-tetradec-2-enoyl-CoA(4-)  (cytosol)
   Genes: OHNDLNHM_03265

305. Acyl-CoA dehydrogenase (butanoyl-CoA)
   crotonoyl-CoA(4-) + FADH2(2-) -> butyryl-CoA(4-) + FAD  (cytosol)
   Genes: OHNDLNHM_01840

306. Acyl-CoA dehydrogenase (butanoyl-CoA)
   butyryl-CoA(4-) + FAD -> crotonoyl-CoA(4-) + FADH2(2-)  (cytosol)
   Genes: OHNDLNHM_03265

307. Acylphosphatase (C18:0)
   H2O + Octadecanoyl-phosphate (n-C18:0) -> 2 hydron + octadecanoate + phosphate  (cytosol)
   Genes: OHNDLNHM_02526

308. 2-acyl-glycerophospho-glycerol acyltransferase (n-C18:0)
   2-Acyl-sn-glycero-3-phosphoglycerol (n-C18:0) + ATP(4-) + octadecanoate -> adenosine 5'-monophosphate(2-) + Phosphatidylglycerol (dioctadecanoyl, n-C18:0) + diphosphate(3-)  (cytosol)
   Genes: OHNDLNHM_00629

309. Phosphatidylglycerol synthase (n-C14:1)
   CDP-1,2-ditetradec-7-enoylglycerol + sn-glycerol 3-phosphate(2-) -> cytidine 5'-monophosphate(2-) + hydron + Phosphatidylglycerophosphate (ditetradec-7-enoyl, n-C14:1)  (cytosol)
   Genes: OHNDLNHM_01587

310. Phosphatidylglycerol phosphate phosphatase (n-C14:1)
   H2O + Phosphatidylglycerophosphate (ditetradec-7-enoyl, n-C14:1) -> Phosphatidylglycerol (ditetradec-7-enoyl, n-C14:1) + phosphate  (cytosol)
   Genes: OHNDLNHM_03076 or OHNDLNHM_02161

311. Phosphatidylserine syntase (n-C14:1)
   CDP-1,2-ditetradec-7-enoylglycerol + L-serine -> cytidine 5'-monophosphate(2-) + hydron + Phosphatidylserine (ditetradec-7-enoyl, n-C14:1)  (cytosol)
   Genes: OHNDLNHM_00884

312. Phosphatidylserine syntase (n-C18:0)
   CDP-1,2-dioctadecanoylglycerol + L-serine -> cytidine 5'-monophosphate(2-) + hydron + Phosphatidylserine (dioctadecanoyl, n-C18:0)  (cytosol)
   Genes: OHNDLNHM_00884

313. CDP-Diacylglycerol pyrophostatase (n-C18:0)
   CDP-1,2-dioctadecanoylglycerol + H2O -> cytidine 5'-monophosphate(2-) + 2 hydron + 1,2-dioctadecanoyl-sn-glycerol 3-phosphate  (cytosol)
   Genes: OHNDLNHM_00040

314. Phosphatidate phosphatase (n-C18:0)
   H2O + 1,2-dioctadecanoyl-sn-glycerol 3-phosphate -> 1,2-dioctadecanoyl-sn-glycerol + phosphate  (cytosol)
   Genes: OHNDLNHM_02161

315. Diacylglycerol kinase (n-C18:0)
   1,2-dioctadecanoyl-sn-glycerol + ATP(4-) -> ADP(3-) + hydron + 1,2-dioctadecanoyl-sn-glycerol 3-phosphate  (cytosol)
   Genes: OHNDLNHM_03990

316. CDP-Diacylglycerol pyrophostatase (n-C14:0)
   CDP-1,2-ditetradecanoylglycerol + H2O -> cytidine 5'-monophosphate(2-) + 2 hydron + 1,2-dimyrsitoylphosphatidate(2-)  (cytosol)
   Genes: OHNDLNHM_00040

317. Phosphatidylglycerol synthase (n-C14:0)
   CDP-1,2-ditetradecanoylglycerol + sn-glycerol 3-phosphate(2-) -> cytidine 5'-monophosphate(2-) + hydron + Phosphatidylglycerophosphate (ditetradecanoyl, n-C14:0)  (cytosol)
   Genes: OHNDLNHM_01587

318. Phosphatidylglycerol phosphate phosphatase (n-C14:0)
   H2O + Phosphatidylglycerophosphate (ditetradecanoyl, n-C14:0) -> Phosphatidylglycerol (ditetradecanoyl, n-C14:0) + phosphate  (cytosol)
   Genes: OHNDLNHM_03076 or OHNDLNHM_02161

319. Lipid A disaccaride synthase
   lipid X(2-) + UDP-2,3-bis(3-hydroxytetradecanoyl)glucosamine -> hydron + 2,3,2',3'-tetrakis(3-hydroxytetradecanoyl)-alpha-D-glucosaminyl-1,6-beta-D-glucosamine 1-phosphate(2-) + UDP(3-)  (cytosol)
   Genes: OHNDLNHM_03338

320. 3-hydroxyacyl-[acyl-carrier-protein] dehydratase (n-C14:0)
   (R)-3-Hydroxytetradecanoyl-[acyl-carrier protein] -> H2O + Trans-Tetradec-2-enoyl-[acyl-carrier protein]  (cytosol)
   Genes: OHNDLNHM_02540 or OHNDLNHM_03340

321. Phosphatidylglycerol synthase (n-C18:1)
   CDP-1,2-dioctadec-11-enoylglycerol + sn-glycerol 3-phosphate(2-) -> cytidine 5'-monophosphate(2-) + hydron + Phosphatidylglycerophosphate (dioctadec-11-enoyl, n-C18:1)  (cytosol)
   Genes: OHNDLNHM_01587

322. Phosphatidylglycerol phosphate phosphatase (n-C18:1)
   H2O + Phosphatidylglycerophosphate (dioctadec-11-enoyl, n-C18:1) -> Phosphatidylglycerol (dioctadec-11-enoyl, n-C18:1) + phosphate  (cytosol)
   Genes: OHNDLNHM_02161 or OHNDLNHM_03076

323. Lysophospholipase L2 (acyltransferase, 2-acyl-glycerophosphoglycerol, n-C18:1)
   2-Acyl-sn-glycero-3-phosphoglycerol (n-C18:1) + Phosphatidylglycerol (dioctadec-11-enoyl, n-C18:1) -> Acyl phosphatidylglycerol (n-C18:1) + sn-glycero-3-phosphoglycerol(1-)  (cytosol)
   Genes: OHNDLNHM_04689

324. Lysophospholipase L2 (acyltransferase, 2-acyl-glycerophosphoethanolamine, n-C18:1)
   2-Acyl-sn-glycero-3-phosphoethanolamine (n-C18:1) + Phosphatidylglycerol (dioctadec-11-enoyl, n-C18:1) -> Acyl phosphatidylglycerol (n-C18:1) + glycerophosphatidylethanolamine  (cytosol)
   Genes: OHNDLNHM_04689

325. Cyclopropane fatty acid synthase (Phosphatidylglycerol, n-C18:0)
   2 (S)-S-adenosyl-L-methionine + Phosphatidylglycerol (dioctadec-11-enoyl, n-C18:1) -> 2 S-adenosyl-L-homocysteine zwitterion + Cyclopropane phosphatidylglycerol (dioctadec-11,12-cyclo-anoyl, n-C18:0 cyclo) + 2 hydron  (cytosol)
   Genes: OHNDLNHM_01874

326. Phosphatidylserine syntase (n-C18:1)
   CDP-1,2-dioctadec-11-enoylglycerol + L-serine -> cytidine 5'-monophosphate(2-) + hydron + Phosphatidylserine (dioctadec-11-enoyl, n-C18:1)  (cytosol)
   Genes: OHNDLNHM_00884

327. Ribonucleoside-diphosphate reductase (GDP) (glutaredoxin)
   GDP(3-) + Glutaredoxin (reduced) -> dGDP(3-) + Glutaredoxin (oxidized) + H2O  (cytosol)
   Genes: (OHNDLNHM_02635 and OHNDLNHM_00826 and OHNDLNHM_00825) or (OHNDLNHM_00826 and OHNDLNHM_00825 and OHNDLNHM_02444) or (OHNDLNHM_00826 and OHNDLNHM_00825 and OHNDLNHM_01882) or (OHNDLNHM_00826 and OHNDLNHM_00825 and OHNDLNHM_04423)

328. Phosphatidylserine syntase (n-C16:1)
   CDP-1,2-dihexadec-9-enoylglycerol + L-serine -> cytidine 5'-monophosphate(2-) + hydron + Phosphatidylserine (dihexadec-9-enoyl, n-C16:1)  (cytosol)
   Genes: OHNDLNHM_00884

329. Phosphatidylglycerol synthase (n-C16:1)
   CDP-1,2-dihexadec-9-enoylglycerol + sn-glycerol 3-phosphate(2-) -> cytidine 5'-monophosphate(2-) + hydron + Phosphatidylglycerophosphate (dihexadec-9-enoyl, n-C16:1)  (cytosol)
   Genes: OHNDLNHM_01587

330. Phosphatidylglycerol phosphate phosphatase (n-C16:1)
   H2O + Phosphatidylglycerophosphate (dihexadec-9-enoyl, n-C16:1) -> Phosphatidylglycerol (dihexadec-9-enoyl, n-C16:1) + phosphate  (cytosol)
   Genes: OHNDLNHM_03076 or OHNDLNHM_02161

331. FMNH2-dependent monooxygenase (butanesulfonate)
   butane-1-sulfonate + FMNH2(2-) + dioxygen -> butanal + FMN + H2O + hydron + sulfite  (cytosol)
   Genes: OHNDLNHM_02552

332. Fe(III)hydroxamate reductase
   2 Fe(III)hydroxamate + FMNH2(2-) -> 2 iron(2+) + 2 Fe(III)hydoxamate, unloaded + FMN + 2 hydron  (cytosol)

333. FMNH2-dependent monooxygenase (sulfoacetate)
   FMNH2(2-) + dioxygen + sulfonatoacetate -> FMN + glyoxylate + H2O + hydron + sulfite  (cytosol)
   Genes: OHNDLNHM_02552

334. Ferrichrome reductase
   2 Ferrichrome + FMNH2(2-) -> 2 iron(2+) + 2 Ferrichrome minus Fe(III) + FMN + 2 hydron  (cytosol)

335. Aerobactin reductase
   2 Aerobactin + FMNH2(2-) -> 2 aerobactinate(3-) + 2 iron(2+) + FMN + 2 hydron  (cytosol)

336. Ferroxamine reductase
   2 Generic ferrioxamine-Fe-III + FMNH2(2-) -> 2 iron(2+) + 2 Ferroxamine minus Fe(3) + FMN + 2 hydron  (cytosol)
   Genes: OHNDLNHM_03561

337. Fe-enterobactin reduction (Fe(III)-unloading)
   2 Fe-enterobactin + FMNH2(2-) -> 2 enterobactin + 2 iron(2+) + FMN + 2 hydron  (cytosol)

338. FMNH2-dependent monooxygenase (methanesulfonate)
   FMNH2(2-) + methanesulfonate + dioxygen -> formaldehyde + FMN + H2O + hydron + sulfite  (cytosol)
   Genes: OHNDLNHM_02552

339. Coprogen(Fe(III)) reductase
   2 Coprogen + FMNH2(2-) -> 2 Coprogen unloaded (no Fe(III)) + 2 iron(2+) + FMN + 2 hydron  (cytosol)

340. Dihydroneopterin aldolase reversible
   Dihydroneopterin <-> 2-amino-6-(hydroxymethyl)-7,8-dihydropteridin-4-ol + (Z)-1,2-ethenediol  (cytosol)
   Genes: OHNDLNHM_00315

341. CDP-Diacylglycerol pyrophostatase (n-C12:0)
   CDP-1,2-didodecanoylglycerol + H2O -> cytidine 5'-monophosphate(2-) + 2 hydron + 1,2-didodecanoyl-sn-glycerol 3-phosphate  (cytosol)
   Genes: OHNDLNHM_00040

342. Phosphatidylserine syntase (n-C12:0)
   CDP-1,2-didodecanoylglycerol + L-serine -> cytidine 5'-monophosphate(2-) + hydron + Phosphatidylserine (didodecanoyl, n-C12:0)  (cytosol)
   Genes: OHNDLNHM_00884

343. Acyl-phosphate:glycerol-3-phosphate acyltransferase (C18:1)
   sn-glycerol 3-phosphate(2-) + Octadecanoyl-phosphate (n-C18:1) -> 1-octadec-11-enoyl-sn-glycerol 3-phosphate + hydron + phosphate  (cytosol)
   Genes: OHNDLNHM_00314

344. Acylphosphatase (C18:1)
   H2O + Octadecanoyl-phosphate (n-C18:1) -> 2 hydron + oleate + phosphate  (cytosol)
   Genes: OHNDLNHM_02526

345. 2-acyl-glycerophospho-glycerol acyltransferase (n-C18:1)
   2-Acyl-sn-glycero-3-phosphoglycerol (n-C18:1) + ATP(4-) + oleate -> adenosine 5'-monophosphate(2-) + Phosphatidylglycerol (dioctadec-11-enoyl, n-C18:1) + diphosphate(3-)  (cytosol)
   Genes: OHNDLNHM_00629

346. 2-acyl-glycerophospho-ethanolamine acyltransferase (n-C18:1)
   2-Acyl-sn-glycero-3-phosphoethanolamine (n-C18:1) + ATP(4-) + oleate -> adenosine 5'-monophosphate(2-) + Phosphatidylethanolamine (dioctadec-11-enoyl, n-C18:1) + diphosphate(3-)  (cytosol)
   Genes: OHNDLNHM_00629

347. L-methionine-S-oxide reductase
   L-methionine (S)-S-oxide + Reduced thioredoxin -> H2O + L-methionine + Oxidized thioredoxin  (cytosol)
   Genes: (OHNDLNHM_00887 and OHNDLNHM_03738) or (OHNDLNHM_04642 and OHNDLNHM_03738) or (OHNDLNHM_04361 and OHNDLNHM_00887) or (OHNDLNHM_04361 and OHNDLNHM_04642)

348. L-methionine-R-sulfoxide reductase
   L-methionine (R)-S-oxide + Reduced thioredoxin -> H2O + L-methionine + Oxidized thioredoxin  (cytosol)
   Genes: (OHNDLNHM_00887 and OHNDLNHM_01713) or (OHNDLNHM_04642 and OHNDLNHM_01713) or (OHNDLNHM_01665 and OHNDLNHM_04642) or (OHNDLNHM_01665 and OHNDLNHM_00887)

349. Ribonucleoside-diphosphate reductase (GDP)
   GDP(3-) + Reduced thioredoxin -> dGDP(3-) + H2O + Oxidized thioredoxin  (cytosol)
   Genes: (OHNDLNHM_04642 and OHNDLNHM_01195 and OHNDLNHM_01194) or (OHNDLNHM_00887 and OHNDLNHM_01195 and OHNDLNHM_01194)

350. Hydrogen peroxide reductase (thioredoxin)
   hydrogen peroxide + Reduced thioredoxin -> 2 H2O + Oxidized thioredoxin  (cytosol)
   Genes: (OHNDLNHM_04642 and OHNDLNHM_00975) or OHNDLNHM_01824 or (OHNDLNHM_00887 and OHNDLNHM_00975)

351. DsbD reductase
   Fused thiol:disulfide interchange protein (oxidized) + Reduced thioredoxin -> Fused thiol:disulfide interchange protein (reduced) + Oxidized thioredoxin  (cytosol)
   Genes: (OHNDLNHM_00887 and OHNDLNHM_03825) or (OHNDLNHM_04642 and OHNDLNHM_03825)

352. Heme O synthase
   2-trans,6-trans-farnesyl diphosphate(3-) + H2O + ferroheme b(2-) -> ferroheme o(2-) + diphosphate(3-)  (cytosol)
   Genes: OHNDLNHM_03064

353. isochorismate synthase
   chorismate(2-) -> isochorismate(2-)  (cytosol)
   Genes: OHNDLNHM_02918

354. Dihydroneopterin monophosphate dephosphorylase
   7,8-dihydroneopterin 3'-phosphate(2-) + H2O -> Dihydroneopterin + phosphate  (cytosol)

355. Dihydroneopterin epimerase
   Dihydroneopterin <-> 7,8-dihydromonapterin  (cytosol)
   Genes: OHNDLNHM_00315

356. Cyanide sulfurtransferase
   hydrogen cyanide + Thiosulfate -> hydron + sulfite + thiocyanate  (cytosol)
   Genes: OHNDLNHM_04217 or OHNDLNHM_00835 or OHNDLNHM_00942

357. GDP-D-mannose dehydratase
   GDP-alpha-D-mannose(2-) -> Ecoli_panGEMs__gdpofuc_DUP1 + H2O  (cytosol)
   Genes: OHNDLNHM_01369

358. GDP-4-dehydro-6-deoxy-D-mannose epimerase
   Ecoli_panGEMs__gdpofuc_DUP1 -> GDP-4-dehydro-6-deoxy-alpha-D-mannose(2-)  (cytosol)
   Genes: OHNDLNHM_01370

359. glutaminase
   L-glutamine + H2O -> L-glutamate(1-) + ammonium  (cytosol)
   Genes: OHNDLNHM_03007 or OHNDLNHM_01981

360. DTDP-4-amino-4,6-dideoxy-D-glucose transaminase
   dTDP-4-dehydro-6-deoxy-alpha-D-glucose(2-) + L-glutamate(1-) -> 2-oxoglutarate(2-) + DTDP-4-amino-4,6-dideoxy-D-galactose  (cytosol)
   Genes: OHNDLNHM_04652

361. L-ascorbate 6-phosphate lactonase
   L-ascorbate-6-phosphate + H2O -> 3-dehydro-L-gulonate 6-phosphate + hydron  (cytosol)
   Genes: OHNDLNHM_03766

362. Phosphonate hydrogenase (periplasm)
   H2O + hydrogenphosphite -> dihydrogen + phosphate  (periplasm)
   Genes: OHNDLNHM_03110

363. Cyanide sulfurtransferase (periplasmic)
   hydrogen cyanide + Thiosulfate -> hydron + sulfite + thiocyanate  (periplasm)
   Genes: OHNDLNHM_02133

364. superoxide dismutase, EC 1.15.1.1
   2 hydron + 2 superoxide -> hydrogen peroxide + dioxygen  (periplasm)
   Genes: OHNDLNHM_01889

365. Core oligosaccharide lipid A:hexadecanoate transferase (n-C16:0) (extracellular membrane)
   Core oligosaccharide lipid A + hydron + hexadecanoate -> H2O + Hepta-acylated core oligosaccharide lipid A (E. coli)  (extracellular space)
   Genes: OHNDLNHM_02890

366. Lipid A:hexadecanoate transferase (n-C16:0) (extracellular membrane)
   hydron + hexadecanoate + (Kdo)2-lipid A(6-) (E. coli) -> H2O + Hepta-acylated KDO(2)-lipid (A)  (extracellular space)
   Genes: OHNDLNHM_02890

367. Enterobacterial common antigen polymerase (periplasm)
   2 alpha-D-FucNAc4-(1->4)-beta-D-ManNAcA-(1->4)-D-GlcNAc-undecaprenyl diphosphate(3-) -> (enterobacterial common antigen)x2 undecaprenyl-diphosphate + hydron + ditrans,polycis-undecaprenyl diphosphate(3-)  (periplasm)
   Genes: OHNDLNHM_04646 and OHNDLNHM_04655

368. Enterobacterial common antigen polymerase (periplasm)
   (enterobacterial common antigen)x2 undecaprenyl-diphosphate + alpha-D-FucNAc4-(1->4)-beta-D-ManNAcA-(1->4)-D-GlcNAc-undecaprenyl diphosphate(3-) -> (enterobacterial common antigen)x3 undecaprenyl-diphosphate + hydron + ditrans,polycis-undecaprenyl diphosphate(3-)  (periplasm)
   Genes: OHNDLNHM_04646 and OHNDLNHM_04655

369. Enterobacterial common antigen polymerase (periplasm)
   (enterobacterial common antigen)x3 undecaprenyl-diphosphate + alpha-D-FucNAc4-(1->4)-beta-D-ManNAcA-(1->4)-D-GlcNAc-undecaprenyl diphosphate(3-) -> (enterobacterial common antigen)x4 undecaprenyl-diphosphate + hydron + ditrans,polycis-undecaprenyl diphosphate(3-)  (periplasm)
   Genes: OHNDLNHM_04646 and OHNDLNHM_04655

370. Enterobacterial common antigen (x4) O-antigen ligase (periplasm)
   Core oligosaccharide lipid A + (enterobacterial common antigen)x4 undecaprenyl-diphosphate -> (enterobacterial common antigen)x4 core oligosaccharide lipid A + hydron + ditrans,polycis-undecaprenyl diphosphate(3-)  (periplasm)
   Genes: GAP

371. Lipid A core kinase (periplasm)
   Core oligosaccharide lipid A + ditrans,polycis-undecaprenyl diphosphate(3-) -> Core oligosaccharide lipid A diphosphate + ditrans,polycis-undecaprenyl phosphate(2-)  (periplasm)
   Genes: OHNDLNHM_01254

372. Fe(III)hydroxamate reductase
   2 Fe(III)hydroxamate + 1,5-dihydroriboflavin -> 2 iron(2+) + 2 Fe(III)hydoxamate, unloaded + 2 hydron + riboflavin  (cytosol)

373. Fe-enterobactin reduction (Fe(III)-unloading)
   2 Fe-enterobactin + 1,5-dihydroriboflavin -> 2 enterobactin + 2 iron(2+) + 2 hydron + riboflavin  (cytosol)

374. 4-amino-4-deoxy-L-arabinotransferase (LPS lipid A modification, periplasmic face of membrane))
   Core oligosaccharide lipid A + Undecaprenyl phosphate-4-amino-4-deoxy-L-arabinose -> 4-Amino-4-deoxy-L-arabinose modified core oligosaccharide lipid A + ditrans,polycis-undecaprenyl phosphate(2-)  (periplasm)
   Genes: OHNDLNHM_01172

375. N-Acetyl-D-glucosamine(anhydrous)N-Acetylmuramyl-tetrapeptide amidase
   N-Acetyl-D-glucosamine(anhydrous)N-Acetylmuramyl-tetrapeptide + H2O -> L-alanine-D-glutamate-meso-2,6-diaminoheptanedioate-D-alanine + N-Acetyl-D-glucosamine(anhydrous)N-Acetylmuramic acid  (cytosol)
   Genes: OHNDLNHM_03414

376. Tetrapeptide L,D-carboxypeptidase
   L-alanine-D-glutamate-meso-2,6-diaminoheptanedioate-D-alanine + H2O -> L-alanine-D-glutamate-meso-2,6-diaminoheptanedioate + D-alanine  (cytosol)
   Genes: OHNDLNHM_02251

377. L-alanyl-gamma-D-glutamyl-meso-diaminopimelate hydrolase
   L-alanine-D-glutamate-meso-2,6-diaminoheptanedioate + H2O -> meso-2,6-diaminopimelic acid dizwitterion + L-alanyl-D-glutamate(1-)  (cytosol)
   Genes: OHNDLNHM_02114

378. UDP-N-acetylmuramate:L-alanyl-gamma-D-glutamyl-meso-diaminopimelate ligase
   L-alanine-D-glutamate-meso-2,6-diaminoheptanedioate + ATP(4-) + UDP-N-acetyl-alpha-D-muramate(3-) -> ADP(3-) + hydron + phosphate + UDP-N-acetyl-alpha-D-muramoyl-L-alanyl-D-gamma-glutamyl-meso-2,6-diaminoheptanedioate(4-)  (cytosol)
   Genes: OHNDLNHM_03728

379. D-Amino acid dehydrogenase
   D-alanine + FAD + H2O -> FADH2(2-) + ammonium + pyruvate  (cytosol)
   Genes: OHNDLNHM_02254

380. UDP-N-acetylmuramate:L-alanyl-gamma-D-glutamyl-meso-diaminopimelate-D-alanine ligase
   L-alanine-D-glutamate-meso-2,6-diaminoheptanedioate-D-alanine + ATP(4-) + UDP-N-acetyl-alpha-D-muramate(3-) -> ADP(3-) + hydron + phosphate + UDP-N-acetylmuramoyl-L-alanyl-D-gamma-glutamyl-meso-2,6-diaminopimelate-D-alanine  (cytosol)
   Genes: OHNDLNHM_03728

381. UDP-N-acetylmuramoyl-L-alanyl-D-gamma-glutamyl-meso-2,6-diaminopimelate-D-alanine L,D-carboxypeptidase
   H2O + UDP-N-acetylmuramoyl-L-alanyl-D-gamma-glutamyl-meso-2,6-diaminopimelate-D-alanine -> D-alanine + UDP-N-acetyl-alpha-D-muramoyl-L-alanyl-D-gamma-glutamyl-meso-2,6-diaminoheptanedioate(4-)  (cytosol)
   Genes: OHNDLNHM_02251

382. N-Acetyl-D-glucosamine(anhydrous)N-Acetylmuramyl beta -1,4-N-acetylglucosaminidase
   N-Acetyl-D-glucosamine(anhydrous)N-Acetylmuramic acid + H2O -> N-acetyl-D-glucosamine + 1,6-anhydro-N-acetyl-beta-muramate  (cytosol)
   Genes: OHNDLNHM_02401

383. 2,3-diaminopropionate amonnia lyase
   2,3-diaminopropionate + H2O -> 2 ammonium + pyruvate  (cytosol)
   Genes: OHNDLNHM_00612

384. Aerobactin reductase
   2 Aerobactin + 1,5-dihydroriboflavin -> 2 aerobactinate(3-) + 2 iron(2+) + 2 hydron + riboflavin  (cytosol)

385. Ferroxamine reductase
   2 Generic ferrioxamine-Fe-III + 1,5-dihydroriboflavin -> 2 iron(2+) + 2 Ferroxamine minus Fe(3) + 2 hydron + riboflavin  (cytosol)
   Genes: OHNDLNHM_03561

386. Ferrichrome reductase
   2 Ferrichrome + 1,5-dihydroriboflavin -> 2 iron(2+) + 2 Ferrichrome minus Fe(III) + 2 hydron + riboflavin  (cytosol)

387. Coprogen(Fe(III)) reductase
   2 Coprogen + 1,5-dihydroriboflavin -> 2 Coprogen unloaded (no Fe(III)) + 2 iron(2+) + 2 hydron + riboflavin  (cytosol)

388. Alpha-amylase
   1,4-alpha-D-glucan -> Maltohexaose  (cytosol)
   Genes: OHNDLNHM_01572

389. Alpha-amylase (periplasm)
   1,4-alpha-D-glucan -> Maltohexaose  (periplasm)
   Genes: OHNDLNHM_04381

390. N-Acetyl-D-glucosamine(anhydrous)N-Acetylmuramyl-tetrapeptide L,D-carboxypeptidase
   N-Acetyl-D-glucosamine(anhydrous)N-Acetylmuramyl-tetrapeptide + H2O -> D-alanine + N-Acetyl-D-glucosamine(anhydrous)N-Acetylmuramyl-tripeptide  (cytosol)
   Genes: OHNDLNHM_02251

391. N-Acetyl-D-glucosamine(anhydrous)N-Acetylmuramyl-tripeptide amidase
   N-Acetyl-D-glucosamine(anhydrous)N-Acetylmuramyl-tripeptide + H2O -> L-alanine-D-glutamate-meso-2,6-diaminoheptanedioate + N-Acetyl-D-glucosamine(anhydrous)N-Acetylmuramic acid  (cytosol)
   Genes: OHNDLNHM_03414

392. N-Acetyl-D-glucosamine(anhydrous)N-Acetylmuramyl-tripeptide beta -1,4-N-acetylglucosaminidase
   N-Acetyl-D-glucosamine(anhydrous)N-Acetylmuramyl-tripeptide + H2O -> N-acetyl-D-glucosamine + 1,6-anhydrous-N-Acetylmuramyl-tripeptide  (cytosol)
   Genes: OHNDLNHM_02401

393. Anhydrous-N-Acetylmuramyl-tripeptide amidase
   1,6-anhydrous-N-Acetylmuramyl-tripeptide + H2O -> L-alanine-D-glutamate-meso-2,6-diaminoheptanedioate + 1,6-anhydro-N-acetyl-beta-muramate  (cytosol)
   Genes: OHNDLNHM_03414

394. Selenophosphate synthase
   ATP(4-) + H2O + selanide -> adenosine 5'-monophosphate(2-) + phosphate + Selenophosphate  (cytosol)
   Genes: OHNDLNHM_01727

395. selenophosphate:O-phospho-L-seryl-tRNASec selenium transferase
   Ecoli_panGEMs__C16638 + H2O + Selenophosphate -> 2 phosphate + Ecoli_panGEMs__sectrna  (cytosol)
   Genes: OHNDLNHM_04399

396. Undecaprenyl phosphate-L-Ara4FN transferase
   ditrans,polycis-undecaprenyl phosphate(2-) + UDP-4-deoxy-4-formamido-beta-L-arabinopyranose(2-) -> Undecaprenyl phosphate-4-amino-4-formyl-L-arabinose + UDP(3-)  (cytosol)
   Genes: OHNDLNHM_01175

397. Undecaprenyl phosphate-L-Ara4FN formylase
   H2O + Undecaprenyl phosphate-4-amino-4-formyl-L-arabinose -> formate + Undecaprenyl phosphate-4-amino-4-deoxy-L-arabinose  (cytosol)
   Genes: OHNDLNHM_01173

398. Heptosyltransferase II (LPS core synthesis)
   ADP-L-glycero-beta-D-manno-heptose(2-) + heptosyl-(KDO)2-lipid A(6-) -> ADP(3-) + hydron + Heptosyl-heptosyl-kdo2-lipidA  (cytosol)
   Genes: OHNDLNHM_04432

399. LPS heptose kinase I (LPS core synthesis)
   ATP(4-) + Heptosyl-heptosyl-kdo2-lipidA -> ADP(3-) + hydron + Phospho-heptosyl-heptosyl-kdo2-lipidA  (cytosol)
   Genes: OHNDLNHM_04440

400. Heptosyltransferase III (LPS core synthesis)
   ADP-L-glycero-beta-D-manno-heptose(2-) + Phospho-heptosyl-heptosyl-kdo2-lipidA -> ADP(3-) + hydron + Heptosyl-phospho-heptosyl-heptosyl-kdo2-lipidA  (cytosol)
   Genes: OHNDLNHM_04442

401. LPS heptose kinase II (LPS core synthesis)
   ATP(4-) + Heptosyl-phospho-heptosyl-heptosyl-kdo2-lipidA -> ADP(3-) + hydron + Phospho-heptosyl-phospho-heptosyl-heptosyl-kdo2-lipidA  (cytosol)
   Genes: GAP

402. 3-deoxy-D-manno-octulosonic acid transferase III (LPS core biosynthesis)
   CMP-3-deoxy-beta-D-manno-octulosonate(2-) + Phospho-heptosyl-phospho-heptosyl-heptosyl-kdo2-lipidA -> cytidine 5'-monophosphate(2-) + hydron + Kdo-phospho-heptosyl-phospho-heptosyl-heptosyl-kdo2-lipidA  (cytosol)
   Genes: GAP

403. Rhamnosyltransferase I (LPS core biosynthesis)
   dTDP-6-deoxy-beta-L-mannose(2-) + Kdo-phospho-heptosyl-phospho-heptosyl-heptosyl-kdo2-lipidA -> dTDP(3-) + hydron + Inner core oligosaccharide lipid A (E coli)  (cytosol)
   Genes: GAP

404. Glucosyltransferase I (LPS core synthesis)
   Inner core oligosaccharide lipid A (E coli) + UDP-alpha-D-glucose(2-) -> Glucosyl-inner core oligosaccharide lipid A + hydron + UDP(3-)  (cytosol)
   Genes: OHNDLNHM_04441

405. Galactosyltransferase I (LPS core synthesis)
   Glucosyl-inner core oligosaccharide lipid A + UDP-alpha-D-glucose(2-) -> Galactosyl-glucosyl-inner core oligosaccharide lipid A + hydron + UDP(3-)  (cytosol)
   Genes: GAP

406. Glucosyltransferase II (LPS core synthesis)
   Galactosyl-glucosyl-inner core oligosaccharide lipid A + UDP-alpha-D-glucose(2-) -> Glucosyl-galactosyl-glucosyl-inner core oligosaccharide lipid A + hydron + UDP(3-)  (cytosol)
   Genes: GAP

407. Glucosyltransferase III (LPS core synthesis)
   Glucosyl-galactosyl-glucosyl-inner core oligosaccharide lipid A + UDP-alpha-D-glucose(2-) -> Glucosyl-glucosyl-galactosyl-glucosyl-inner core oligosaccharide lipid A + hydron + UDP(3-)  (cytosol)
   Genes: GAP

408. Heptosyltransferase IV (LPS core synthesis)
   ADP-L-glycero-beta-D-manno-heptose(2-) + Glucosyl-glucosyl-galactosyl-glucosyl-inner core oligosaccharide lipid A -> ADP(3-) + Core oligosaccharide lipid A + hydron  (cytosol)
   Genes: GAP

409. ATP maintenance requirement
   ATP(4-) + H2O -> ADP(3-) + hydron + phosphate  (cytosol)
   Genes: OHNDLNHM_03799

410. Phosphoribosylaminoimidazole synthase
   ATP(4-) + 2-formamido-N(1)-(5-O-phosphonato-beta-D-ribosyl)acetamidine -> ADP(3-) + 5-amino-1-(5-phospho-D-ribosyl)imidazole + 2 hydron + phosphate  (cytosol)
   Genes: OHNDLNHM_00968

411. Phosphoribosylaminoimidazole carboxylase
   5-amino-1-(5-phospho-D-ribosyl)imidazole + ATP(4-) + hydrogencarbonate -> 5-carboxylatoamino-1-(5-O-phosphonato-D-ribosyl)imidazole(3-) + ADP(3-) + hydron + phosphate  (cytosol)
   Genes: OHNDLNHM_02972

412. Phospholipase A1 (phosphatidylethanolamine, n-C14:0) (periplasm)
   H2O + Phosphatidylethanolamine (ditetradecanoyl, n-C14:0) -> PE(0:0/14:0) + hydron + tetradecanoate  (periplasm)
   Genes: OHNDLNHM_04685

413. Phospholipase A1 (phosphatidylethanolamine, n-C16:1) (periplasm)
   H2O + Phosphatidylethanolamine (dihexadec-9enoyl, n-C16:1) -> 2-Acyl-sn-glycero-3-phosphoethanolamine (n-C16:1) + hydron + palmitoleate  (periplasm)
   Genes: OHNDLNHM_04685

414. Lysophospholipase L2 (2-acylglycerophosphoglycerol, n-C16:1)
   2-Acyl-sn-glycero-3-phosphoglycerol (n-C16:1) + H2O -> sn-glycero-3-phosphoglycerol(1-) + hydron + palmitoleate  (cytosol)
   Genes: OHNDLNHM_04689

415. Lysophospholipase L2 (2-acylglycerophosphoglycerol, n-C18:1)
   2-Acyl-sn-glycero-3-phosphoglycerol (n-C18:1) + H2O -> sn-glycero-3-phosphoglycerol(1-) + hydron + oleate  (cytosol)
   Genes: OHNDLNHM_04689

416. Lysophospholipase L2 (2-acylglycerophosphoethanolamine, n-C14:1)
   2-Acyl-sn-glycero-3-phosphoethanolamine (n-C14:1) + H2O -> glycerophosphatidylethanolamine + hydron + myristoleate  (cytosol)
   Genes: OHNDLNHM_04689

417. Lysophospholipase L2 (2-acylglycerophosphoethanolamine, n-C16:1)
   2-Acyl-sn-glycero-3-phosphoethanolamine (n-C16:1) + H2O -> glycerophosphatidylethanolamine + hydron + palmitoleate  (cytosol)
   Genes: OHNDLNHM_04689

418. Lysophospholipase L2 (2-acylglycerophosphoethanolamine, n-C18:1)
   2-Acyl-sn-glycero-3-phosphoethanolamine (n-C18:1) + H2O -> glycerophosphatidylethanolamine + hydron + oleate  (cytosol)
   Genes: OHNDLNHM_04689

419. Lysophospholipase L2 (2-acylglycerophosphoglycerol, n-C18:0)
   2-Acyl-sn-glycero-3-phosphoglycerol (n-C18:0) + H2O -> sn-glycero-3-phosphoglycerol(1-) + hydron + octadecanoate  (cytosol)
   Genes: OHNDLNHM_04689

420. Lysophospholipase L2 (2-acylglycerophosphoglycerol, n-C14:1)
   2-Acyl-sn-glycero-3-phosphoglycerol (n-C14:1) + H2O -> sn-glycero-3-phosphoglycerol(1-) + hydron + myristoleate  (cytosol)
   Genes: OHNDLNHM_04689

421. Phospholipase A1 (phosphatidylethanolamine, n-C12:0) (periplasm)
   H2O + Phosphatidylethanolamine (didodecanoyl, n-C12:0) -> 2-Acyl-sn-glycero-3-phosphoethanolamine (n-C12:0) + dodecanoate + hydron  (periplasm)
   Genes: OHNDLNHM_04685

422. Apolipoprotein N-acyltransferase (phosphatidylethanolamine, periplasm)
   Applipoprotein + 1,2-dihexadecanoyl-sn-glycero-3-phosphoethanolamine zwitterion -> 2-hexadecanoyl-sn-glycero-3-phosphoethanolamine zwitterion + Lipoprotein  (periplasm)
   Genes: OHNDLNHM_01858 and OHNDLNHM_02863

423. Phospholipase A1 (phosphatidylethanolamine, n-C18:1) (periplasm)
   H2O + Phosphatidylethanolamine (dioctadec-11-enoyl, n-C18:1) -> 2-Acyl-sn-glycero-3-phosphoethanolamine (n-C18:1) + hydron + oleate  (periplasm)
   Genes: OHNDLNHM_04685

424. Phosphatidylglycerol phosphate phosphatase (periplasm, n-C14:0)
   H2O + Phosphatidylglycerophosphate (ditetradecanoyl, n-C14:0) -> Phosphatidylglycerol (ditetradecanoyl, n-C14:0) + phosphate  (periplasm)
   Genes: OHNDLNHM_03076 or OHNDLNHM_02161

425. Phospholipase A1 (phosphatidylglycerol, n-C14:0) (periplasm)
   H2O + Phosphatidylglycerol (ditetradecanoyl, n-C14:0) -> 2-Acyl-sn-glycero-3-phosphoglycerol (n-C14:0) + hydron + tetradecanoate  (periplasm)
   Genes: OHNDLNHM_04685

426. Phospholipase A2 (phosphatidylglycerol, n-C14:0) (periplasm)
   H2O + Phosphatidylglycerol (ditetradecanoyl, n-C14:0) -> 1-tetradecanoyl-sn-glycero-3-phospho-(1'-sn-glycerol)(1-) + hydron + tetradecanoate  (periplasm)
   Genes: OHNDLNHM_04685

427. Cardiolipin synthase (periplasmic, n-C14:0)
   2 Phosphatidylglycerol (ditetradecanoyl, n-C14:0) <-> Cardiolipin (tetratetradecanoyl, n-C14:0) + glycerol  (periplasm)
   Genes: OHNDLNHM_02188 or OHNDLNHM_02740

428. Cardiolipin hydrolase (periplasm, n-C14:0)
   Cardiolipin (tetratetradecanoyl, n-C14:0) + H2O -> hydron + 1,2-dimyrsitoylphosphatidate(2-) + Phosphatidylglycerol (ditetradecanoyl, n-C14:0)  (periplasm)

429. Phospholipase A2 (phosphatidate, n-C14:0) (periplasm)
   H2O + 1,2-dimyrsitoylphosphatidate(2-) -> 1-tetradecanoyl-sn-glycerol 3-phosphate + hydron + tetradecanoate  (periplasm)
   Genes: OHNDLNHM_04685

430. Lysophospholipase L1 (2-acylglycerophosphotidate, n-C14:0) (periplasm)
   1-tetradecanoyl-sn-glycerol 3-phosphate + H2O -> sn-glycerol 3-phosphate(2-) + hydron + tetradecanoate  (periplasm)
   Genes: OHNDLNHM_02994

431. Phospholipase A1 (phosphatidate, n-C14:0) (periplasm)
   H2O + 1,2-dimyrsitoylphosphatidate(2-) -> 2-tetradecanoyl-sn-glycerol 3-phosphate + tetradecanoate  (periplasm)
   Genes: OHNDLNHM_04685

432. Cardiolipin synthase (periplasmic, n-C18:0)
   2 Phosphatidylglycerol (dioctadecanoyl, n-C18:0) <-> Cardiolipin (tetraoctadecanoyl, n-C18:0) + glycerol  (periplasm)
   Genes: OHNDLNHM_02188 or OHNDLNHM_02740

433. Cardiolipin hydrolase (periplasm, n-C18:0)
   Cardiolipin (tetraoctadecanoyl, n-C18:0) + H2O -> hydron + 1,2-dioctadecanoyl-sn-glycerol 3-phosphate + Phosphatidylglycerol (dioctadecanoyl, n-C18:0)  (periplasm)

434. Phosphatidate phosphatase (periplasmic, n-C18:0)
   H2O + 1,2-dioctadecanoyl-sn-glycerol 3-phosphate -> 1,2-dioctadecanoyl-sn-glycerol + phosphate  (periplasm)
   Genes: OHNDLNHM_02161

435. Phospholipase A2 (phosphatidate, n-C18:0) (periplasm)
   H2O + 1,2-dioctadecanoyl-sn-glycerol 3-phosphate -> 1-stearoyl-sn-glycero-3-phosphate(2-) + hydron + octadecanoate  (periplasm)
   Genes: OHNDLNHM_04685

436. Phospholipase A1 (phosphatidate, n-C18:0) (periplasm)
   H2O + 1,2-dioctadecanoyl-sn-glycerol 3-phosphate -> 2-octadecanoyl-sn-glycerol 3-phosphate + octadecanoate  (periplasm)
   Genes: OHNDLNHM_04685

437. Phospholipase A1 (phosphatidylglycerol, n-C18:0) (periplasm)
   H2O + Phosphatidylglycerol (dioctadecanoyl, n-C18:0) -> 2-Acyl-sn-glycero-3-phosphoglycerol (n-C18:0) + hydron + octadecanoate  (periplasm)
   Genes: OHNDLNHM_04685

438. Phospholipase A2 (phosphatidylglycerol, n-C18:0) (periplasm)
   H2O + Phosphatidylglycerol (dioctadecanoyl, n-C18:0) -> 1-octadecanoyl-sn-glycero-3-phospho-(1'-sn-glycerol)(1-) + hydron + octadecanoate  (periplasm)
   Genes: OHNDLNHM_04685

439. Cardiolipin synthase (periplasmic, n-C18:1)
   2 Phosphatidylglycerol (dioctadec-11-enoyl, n-C18:1) <-> Cardiolipin (tetraoctadec-11-enoyl, n-C18:1) + glycerol  (periplasm)
   Genes: OHNDLNHM_02188 or OHNDLNHM_02740

440. Cardiolipin hydrolase (periplasm, n-C18:1)
   Cardiolipin (tetraoctadec-11-enoyl, n-C18:1) + H2O -> hydron + 1,2-dioctadec-11-enoyl-sn-glycerol 3-phosphate + Phosphatidylglycerol (dioctadec-11-enoyl, n-C18:1)  (periplasm)

441. Phospholipase A1 (phosphatidate, n-C18:1) (periplasm)
   H2O + 1,2-dioctadec-11-enoyl-sn-glycerol 3-phosphate -> 2-octadec-11-enoyl-sn-glycerol 3-phosphate + oleate  (periplasm)
   Genes: OHNDLNHM_04685

442. Phospholipase A2 (phosphatidate, n-C18:1) (periplasm)
   H2O + 1,2-dioctadec-11-enoyl-sn-glycerol 3-phosphate -> 1-octadec-11-enoyl-sn-glycerol 3-phosphate + hydron + oleate  (periplasm)
   Genes: OHNDLNHM_04685